Nucleotide Salvage Pathway in Homo sapiens
Subsystem of HCC_2998_Zielinski_2017_core (PhysiCelldFBA/dfba_sbml_models), a genome-scale metabolic model of Homo sapiens. It holds 17 reactions and 14 genes.
The model file names no subsystems; reactions are grouped by the subsystem or pathway that their identifiers have in BiGG, VMH, KEGG or MetaCyc, so a group may be only a fragment of its pathway.

reaction | equation | compartment | EC | gene rule | PMID
ADK1: adenylate kinase | AMP + ATP ⇌ 2 ADP | cytosol | 2.7.4.3 | AK1 or AK5 or AK5 or AK7 | -
ADK3: adentylate kinase (GTP) | AMP + GTP ⇌ ADP + GDP | cytosol | 2.7.4.10, 2.7.4.4 | AK5 or AK5 | -
GK1: guanylate kinase (GMP:ATP) | ATP + GMP ⇌ ADP + GDP | cytosol | 2.7.4.8 | GUK1 | -
NDPK1: nucleoside-diphosphate kinase (ATP:GDP) | ATP + GDP ⇌ ADP + GTP | cytosol | 2.7.4.6 | (NME1 and NME2) or (NME1 and NME2) or NME3 or NME7 or NME6 or NME7 | -
NDPK2: nucleoside-diphosphate kinase (ATP:UDP) | ATP + UDP ⇌ ADP + UTP | cytosol | 2.7.4.6 | (NME1 and NME2) or (NME1 and NME2) or NME3 or NME6 or NME7 or NME7 | -
NDPK3: nucleoside-diphosphate kinase (ATP:CDP) | ATP + CDP ⇌ ADP + CTP | cytosol | 2.7.4.6 | (NME1 and NME2) or (NME1 and NME2) or NME3 or NME6 or NME7 or NME7 | -
RNDR1: ribonucleoside-diphosphate reductase (ADP) | ADP + Reduced thioredoxin → dADP + H2O + Oxidized thioredoxin | cytosol | 1.17.4.1 | RRM1 and RRM2 | -
NDPK8: nucleoside-diphosphate kinase (ATP:dADP) | ATP + dADP ⇌ ADP + dATP | cytosol | 2.7.4.6 | (NME1 and NME2) or (NME1 and NME2) or NME3 or NME6 or NME7 or NME7 | -
RNDR2: ribonucleoside-diphosphate reductase (GDP) | GDP + Reduced thioredoxin → dGDP + H2O + Oxidized thioredoxin | cytosol | 1.17.4.1 | RRM1 and RRM2 | -
NDPK5: nucleoside-diphosphate kinase (ATP:dGDP) | ATP + dGDP ⇌ ADP + dGTP | cytosol | 2.7.4.6 | (NME1 and NME2) or (NME1 and NME2) or NME3 or NME6 or NME7 or NME7 | -
RNDR3: ribonucleoside-diphosphate reductase (CDP) | CDP + Reduced thioredoxin → dCDP + H2O + Oxidized thioredoxin | cytosol | 1.17.4.1 | RRM1 and RRM2 | -
NDPK7: nucleoside-diphosphate kinase (ATP:dCDP) | ATP + dCDP ⇌ ADP + dCTP | cytosol | 2.7.4.6 | (NME1 and NME2) or (NME1 and NME2) or NME3 or NME6 or NME7 or NME7 | -
RNDR4: ribonucleoside-diphosphate reductase (UDP) | Reduced thioredoxin + UDP → dUDP + H2O + Oxidized thioredoxin | cytosol | 1.17.4.1 | RRM1 and RRM2 | -
TMDS: thymidylate synthase | dUMP + 5,10-Methylenetetrahydrofolate → 7,8-Dihydrofolate + dTMP | cytosol | 2.1.1.45 | TYMS | -
DTMPK: dTMP kinase | ATP + dTMP ⇌ ADP + dTDP | cytosol | 2.7.4.12, 2.7.4.13, 2.7.4.9 | DTYMK | -
NDPK4: nucleoside-diphosphate kinase (ATP:dTDP) | ATP + dTDP ⇌ ADP + dTTP | cytosol | 2.7.4.6 | (NME1 and NME2) or (NME1 and NME2) or NME3 or NME6 or NME7 or NME7 | -
UMPK: UMP kinase | ATP + UMP ⇌ ADP + UDP | cytosol | 2.7.4.14, 2.7.4.22, 2.7.4.4 | CMPK1 | -